Nogales2008 - Genome-scale metabolic network of Pseudomonas putida (iJN746) (ankueken/concordant_complexes): Membrane Lipid Metabolism
Organism: Pseudomonas putida KT2440
28 reactions and 11 genes.
The model file names no subsystems; reactions are grouped by the subsystem or pathway that their identifiers have in BiGG, VMH, KEGG or MetaCyc, so a group may be only a fragment of its pathway.

1. acyl-CoA dehydrogenase (butanoyl-CoA), EC 1.3.3.6, 1.3.8.1, 1.3.8.7
   Butanoyl-CoA + FAD <-> Crotonoyl-CoA + FADH2  (cytosol)
   Genes: PP_1893 or PP_2216

2. 3-hydroxyacyl-CoA dehydratase (3-hydroxybutanoyl-CoA), EC 4.2.1.150, 4.2.1.17, 4.2.1.55
   (S)-3-Hydroxybutanoyl-CoA <-> Crotonoyl-CoA + H2O  (cytosol)
   Genes: PP_2217 or PP_2136

3. acyl-CoA dehydrogenase (hexanoyl-CoA), EC 1.3.99.3
   FAD + Hexanoyl-CoA (n-C6:0CoA) <-> FADH2 + trans-Hex-2-enoyl-CoA  (cytosol)
   Genes: PP_2216 or PP_1893

4. 3-hydroxyacyl-CoA dehydratase (3-hydroxyhexanoyl-CoA), EC 4.2.1.17, 4.2.1.74
   (S)-3-Hydroxyhexanoyl-CoA <-> H2O + trans-Hex-2-enoyl-CoA  (cytosol)
   Genes: PP_2217 or PP_2136

5. acyl-CoA dehydrogenase (octanoyl-CoA), EC 1.3.3.6, 1.3.8.7, 1.3.8.8
   FAD + Octanoyl-CoA (n-C8:0CoA) <-> FADH2 + trans-Oct-2-enoyl-CoA  (cytosol)
   Genes: PP_1893

6. 3-hydroxyacyl-CoA dehydratase (3-hydroxyoctanoyl-CoA), EC 4.2.1.17, 4.2.1.74
   (S)-3-Hydroxyoctanoyl-CoA <-> H2O + trans-Oct-2-enoyl-CoA  (cytosol)
   Genes: PP_2136 or PP_2217

7. acyl-CoA dehydrogenase (decanoyl-CoA), EC 1.3.99.3
   Decanoyl-CoA (n-C10:0CoA) + FAD <-> trans-Dec-2-enoyl-CoA + FADH2  (cytosol)
   Genes: PP_1893

8. 3-hydroxyacyl-CoA dehydratase (3-hydroxydecanoyl-CoA), EC 4.2.1.17, 4.2.1.74
   (S)-3-Hydroxydecanoyl-CoA <-> trans-Dec-2-enoyl-CoA + H2O  (cytosol)
   Genes: PP_2136 or PP_2217

9. acyl-CoA dehydrogenase (dodecanoyl-CoA), EC 1.3.3.6, 1.3.8.7, 1.3.8.8
   Dodecanoyl-CoA (n-C12:0CoA) + FAD <-> trans-Dodec-2-enoyl-CoA + FADH2  (cytosol)
   Genes: PP_1893

10. 3-hydroxyacyl-CoA dehydratase (3-hydroxydodecanoyl-CoA), EC 4.2.1.17, 4.2.1.74
   (S)-3-Hydroxydodecanoyl-CoA <-> trans-Dodec-2-enoyl-CoA + H2O  (cytosol)
   Genes: PP_2217 or PP_2136

11. acyl-CoA dehydrogenase (tetradecanoyl-CoA), EC 1.3.3.6, 1.3.8.7, 1.3.8.8
   FAD + Tetradecanoyl-CoA (n-C14:0CoA) <-> FADH2 + trans-Tetradec-2-enoyl-CoA  (cytosol)
   Genes: PP_1893

12. 3-hydroxyacyl-CoA dehydratase (3-hydroxytetradecanoyl-CoA), EC 4.2.1.17, 4.2.1.74
   (S)-3-Hydroxytetradecanoyl-CoA <-> H2O + trans-Tetradec-2-enoyl-CoA  (cytosol)
   Genes: PP_2217 or PP_2136

13. acyl-CoA dehydrogenase (hexadecanoyl-CoA), EC 1.3.3.6, 1.3.8.7, 1.3.8.8
   FAD + Palmitoyl-CoA (n-C16:0CoA) <-> FADH2 + trans-Hexadec-2-enoyl-CoA  (cytosol)
   Genes: PP_1893

14. 3-hydroxyacyl-CoA dehydratase (3-hydroxyhexadecanoyl-CoA), EC 4.2.1.17, 4.2.1.74
   (S)-3-Hydroxyhexadecanoyl-CoA <-> H2O + trans-Hexadec-2-enoyl-CoA  (cytosol)
   Genes: PP_2217 or PP_2136

15. 3-hydroxyacyl-CoA dehydrogenase (acetoacetyl-CoA), EC 1.1.1.35
   (S)-3-Hydroxybutanoyl-CoA + NAD+ -> Acetoacetyl-CoA + H+ + NADH  (cytosol)
   Genes: PP_2136 or PP_2214

16. acetyl-CoA C-acetyltransferase, EC 2.3.1.9
   2 Acetyl-CoA <-> Acetoacetyl-CoA + CoA  (cytosol)
   Genes: PP_2051

17. 3-ketoacyl-CoA thiolase, EC 2.3.1.9
   Acetoacetyl-CoA + CoA -> 2 Acetyl-CoA  (cytosol)
   Genes: PP_2137 or PP_2215

18. Acetyl-CoA ACP transacylase, EC 2.3.1.-, 2.3.1.179, 2.3.1.180
   acyl carrier protein + Acetyl-CoA <-> Acetyl-ACP + CoA  (cytosol)
   Genes: PP_4175

19. beta-ketoacyl-ACP synthase, EC 2.3.1.-, 2.3.1.179, 2.3.1.180
   Acetyl-ACP + H+ + Malonyl-[acyl-carrier protein] -> acyl carrier protein + Acetoacetyl-ACP + CO2  (cytosol)
   Genes: PP_4175

20. Malonyl-CoA-ACP transacylase, EC 2.3.1.-, 2.3.1.0, 2.3.1.39
   acyl carrier protein + Malonyl-CoA <-> CoA + Malonyl-[acyl-carrier protein]  (cytosol)
   Genes: PP_1913

21. beta-ketoacyl-ACP synthase (2), EC 2.3.1.180
   Acetyl-CoA + H+ + Malonyl-[acyl-carrier protein] -> Acetoacetyl-ACP + CO2 + CoA  (cytosol)
   Genes: PP_4379

22. Malonyl-ACP decarboxylase, EC 2.3.1, 4.1.1.87
   H+ + Malonyl-[acyl-carrier protein] -> Acetyl-ACP + CO2  (cytosol)
   Genes: PP_4175

23. 3-hydroxyacyl-CoA dehydrogenase (3-oxohexanoyl-CoA), EC 1.1.1.211, 1.1.1.35
   (S)-3-Hydroxyhexanoyl-CoA + NAD+ -> 3-Oxohexanoyl-CoA + H+ + NADH  (cytosol)
   Genes: PP_2136 or PP_2214

24. 3-hydroxyacyl-CoA dehydrogenase (3-oxooctanoyl-CoA), EC 1.1.1.211, 1.1.1.35
   (S)-3-Hydroxyoctanoyl-CoA + NAD+ -> 3-Oxooctanoyl-CoA + H+ + NADH  (cytosol)
   Genes: PP_2136 or PP_2214

25. 3-hydroxyacyl-CoA dehydrogenase (3-oxodecanoyl-CoA), EC 1.1.1.211, 1.1.1.35
   (S)-3-Hydroxydecanoyl-CoA + NAD+ -> 3-Oxodecanoyl-CoA + H+ + NADH  (cytosol)
   Genes: PP_2136 or PP_2214

26. 3-hydroxyacyl-CoA dehydrogenase (3-oxododecanoyl-CoA), EC 1.1.1.211, 1.1.1.35
   (S)-3-Hydroxydodecanoyl-CoA + NAD+ -> 3-Oxododecanoyl-CoA + H+ + NADH  (cytosol)
   Genes: PP_2136 or PP_2214

27. 3-hydroxyacyl-CoA dehydrogenase (3-oxotetradecanoyl-CoA), EC 1.1.1.211, 1.1.1.35
   (S)-3-Hydroxytetradecanoyl-CoA + NAD+ -> 3-Oxotetradecanoyl-CoA + H+ + NADH  (cytosol)
   Genes: PP_2136 or PP_2214

28. 3-hydroxyacyl-CoA dehydrogenase (3-oxohexadecanoyl-CoA), EC 1.1.1.211, 1.1.1.35
   (S)-3-Hydroxyhexadecanoyl-CoA + NAD+ -> 3-Oxohexadecanoyl-CoA + H+ + NADH  (cytosol)
   Genes: PP_2214 or PP_2136

Genes: PP_2051, PP_1893, PP_2216, PP_4175, PP_2217, PP_2136, PP_2214, PP_4379, PP_2137, PP_2215, PP_1913